Leukotriene metabolism in Homo sapiens (part 1 of 2)
Subsystem of blankName (saracardoso/Metabolic_Models), a genome-scale metabolic model of Homo sapiens. It holds 169 reactions and 205 genes.

1. MAR01084, EC 2.3.2.2
   H+ + leukotriene C4 => 5-L-gamma-glutamyl + LTD4  (extracellular)
   Genes: GGT5 or GGT1 or GGTLC2 or GGT7 or GGT2P or GGTLC1 or GGT6
   Evidence: PMID 6122208 Closed in the default model.

2. MAR01085, EC 3.4.13.19
   H2O + LTD4 => glycine + leukotriene E4  (extracellular)
   Genes: DPEP1 or DPEP3 or DPEP2
   Evidence: PMID 3563417, 6293969 Closed in the default model.

3. MAR01088, EC 2.3.1.-
   CoA + H+ + N-acetyl-LTE4 <=> acetyl-CoA + leukotriene E4  (cytosol)
   Genes: ZDHHC6 or HHAT or LPCAT2 or NAT14 or SH3GLB1 or ZDHHC8 or PNPLA3 or NAA10 or PORCN or ZDHHC15 or PLA2G15 or ZDHHC2 or YKT6 or NAT9 or NAA40 or LPCAT3 or NAA50 or NAA60 or LPGAT1 or MBOAT7 or PLAAT2 or NAT10 or ZDHHC4 or ESCO1 or MBOAT2 or NAT8 or LIPT1 or LPCAT1 or ZDHHC7 or ZDHHC5 or ZDHHC1 or ZDHHC12 or ZDHHC3 or ZDHHC19 or NAT16 or ZDHHC16 or ESCO2 or MBOAT1 or LCLAT1 or NAA20 or ZDHHC24 or ZDHHC14 or ZDHHC21 or LPCAT4 or ZDHHC13 or ZDHHC22 or MBOAT4 or ZDHHC20 or DGAT2L6 or ZDHHC23 or SATL1 or ZDHHC17 or ZDHHC9 or ZDHHC11 or GLYATL3 or ZDHHC18 or ZDHHC11B or NAA80
   Evidence: PMID 9870464, 9755286, 10833489, 9526099

4. MAR01087
   H+ + leukotriene E4 => 11-trans-LTE4  (cytosol)

5. MAR01091, EC 2.3.1.-
   CoA + H+ + N-acetyl-LTE4 <=> acetyl-CoA + leukotriene E4  (nucleus)
   Genes: ZDHHC6 or HHAT or LPCAT2 or NAT14 or SH3GLB1 or ZDHHC8 or PNPLA3 or NAA10 or PORCN or ZDHHC15 or PLA2G15 or ZDHHC2 or YKT6 or NAT9 or NAA40 or LPCAT3 or NAA50 or NAA60 or LPGAT1 or MBOAT7 or PLAAT2 or NAT10 or ZDHHC4 or ESCO1 or MBOAT2 or NAT8 or LIPT1 or LPCAT1 or ZDHHC7 or ZDHHC5 or ZDHHC1 or ZDHHC12 or ZDHHC3 or ZDHHC19 or NAT16 or ZDHHC16 or ESCO2 or MBOAT1 or LCLAT1 or NAA20 or ZDHHC24 or ZDHHC14 or ZDHHC21 or LPCAT4 or ZDHHC13 or ZDHHC22 or MBOAT4 or ZDHHC20 or DGAT2L6 or ZDHHC23 or SATL1 or ZDHHC17 or ZDHHC9 or ZDHHC11 or GLYATL3 or ZDHHC18 or ZDHHC11B or NAA80
   Evidence: PMID 9870464, 9755286, 10833489, 9526099

6. MAR01093, EC 1.13.11.31, 1.13.11.34
   5,6-epoxytetraene + H2O + NADP+ <=> H+ + leukotriene A4 + NADPH + O2  (cytosol)
   Genes: ALOX5 or ALOX12
   Evidence: PMID 10224163, 9870464, 11323741

7. MAR01080, EC 3.3.2.6, 3.4.11.6
   H2O + leukotriene A4 => leukotriene B4  (cytosol)
   Genes: LTA4H or RNPEP
   Evidence: PMID 6490615, 2995393

8. MAR01100, EC 1.1.1.184
   leukotriene B4 + NAD+ => 12-keto-LTB4 + H+ + NADH  (cytosol)
   Genes: DHRS4 or CBR1 or CBR3
   Evidence: PMID 9862787, 11368003, 9799565

9. MAR01107, EC 1.14.13.30
   12-keto-LTB4 + H+ + NADPH + O2 => 12-oxo-20-hydroxy-LTB4 + H2O + NADP+  (cytosol)
   Genes: CYP4F11 or CYP4F22 or CYP4F2 or CYP4F8 or CYP4F3
   Evidence: PMID 9799565, 9862787, 11368003

10. MAR01109, EC 1.14.13.30
   12-oxo-20-hydroxy-LTB4 + H+ + NADPH + O2 => 12-oxo-20-dihydroxy-LTB4 + H2O + NADP+  (cytosol)
   Genes: CYP4F11 or CYP4F22 or CYP4F2 or CYP4F8 or CYP4F3
   Evidence: PMID 9799565, 9862787, 11368003

11. MAR01111, EC 1.14.13.30
   12-oxo-20-dihydroxy-LTB4 + H+ + NADPH + O2 => 12-oxo-20-trihydroxy-LTB4 + H2O + NADP+  (cytosol)
   Genes: CYP4F11 or CYP4F22 or CYP4F2 or CYP4F8 or CYP4F3
   Evidence: PMID 9799565, 9862787, 11368003

12. MAR01114
   12-oxo-20-carboxy-LTB4 + H+ + H2O <=> 12-oxo-20-trihydroxy-LTB4  (cytosol)
   Evidence: PMID 9799565, 9862787, 11368003

13. MAR01113
   12,20-dioxo-LTB4 + H2O <=> 12-oxo-20-dihydroxy-LTB4  (cytosol)
   Evidence: PMID 9799565, 9862787, 11368003

14. MAR01119, EC 2.5.1.18
   12-keto-LTB4 + GSH <=> 12-oxo-c-LTB3  (cytosol)
   Genes: MGST1 or GSTO2 or GSTP1 or MGST2 or GSTT2 or GSTZ1 or GSTT2B or GSTM1 or GSTM5 or GSTM3 or MGST3 or PTGES or GSTO1 or HPGDS or GSTM4 or GSTA4 or GSTA3 or GSTA5 or GSTK1 or GSTM2 or GSTA1 or GSTA2
   Evidence: PMID 8244977

15. MAR01123, EC 1.1.1.184
   10,11-dihydro-12R-hydroxy-LTC4 + NADP+ <=> 12-oxo-c-LTB3 + H+ + NADPH  (cytosol)
   Genes: DHRS4 or CBR1 or CBR3
   Evidence: PMID 8244977

16. MAR01228, EC 1.3.1.-
   12-keto-LTB4 + H+ + NADH => 10,11-dihydro-12-oxo-LTB4 + NAD+  (cytosol)
   Genes: PTGR1 or HSD17B12 or TECRL
   Evidence: PMID 9862787, 8244977 Closed in the default model.

17. MAR01231, EC 1.1.1.184
   10,11-dihydro-12-oxo-LTB4 + H+ + NADPH => 10,11-dihydro-LTB4 + NADP+  (cytosol)
   Genes: DHRS4 or CBR1 or CBR3
   Evidence: PMID 9862787, 8244977

18. MAR01234, EC 1.14.13.30
   10,11-dihydro-LTB4 + H+ + NADPH + O2 => 20-OH-10,11-dihydro-LTB4 + H2O + NADP+  (cytosol)
   Genes: CYP4F11 or CYP4F22 or CYP4F2 or CYP4F8 or CYP4F3
   Evidence: PMID 9862787, 8244977

19. MAR01236, EC 1.14.13.30
   20-OH-10,11-dihydro-LTB4 + H+ + NADPH + O2 => 10,11-dihydro-20-dihydroxy-LTB4 + H2O + NADP+  (cytosol)
   Genes: CYP4F11 or CYP4F22 or CYP4F2 or CYP4F8 or CYP4F3
   Evidence: PMID 9862787, 8244977

20. MAR01238, EC 1.14.13.30
   10,11-dihydro-20-dihydroxy-LTB4 + H+ + NADPH + O2 => 10,11-dihydro-20-trihydroxy-LTB4 + H2O + NADP+  (cytosol)
   Genes: CYP4F11 or CYP4F22 or CYP4F2 or CYP4F8 or CYP4F3
   Evidence: PMID 9862787, 8244977

21. MAR01241
   10,11-dihydro-20-trihydroxy-LTB4 <=> 20-COOH-10,11-dihydro-LTB4 + H+ + H2O  (cytosol)

22. MAR01244, EC 1.1.1.184
   20-COOH-10,11-dihydro-LTB4 + NADP+ => 20-COOH-LTB4 + H+ + NADPH  (cytosol)
   Genes: DHRS4 or CBR1 or CBR3
   Evidence: PMID 9862787, 8847485

23. MAR01132, EC 1.2.1.3
   20-COOH-LTB4 + 2 H+ + NADH <=> 20-oxo-LTB4 + H2O + NAD+  (cytosol)
   Genes: ALDH3A2 or ALDH2 or ALDH1B1 or ALDH9A1 or ALDH7A1
   Evidence: PMID 9799565, 9862787, 11368003

24. MAR01129, EC 1.1.1.1
   20-OH-LTB4 + NAD+ <=> 20-oxo-LTB4 + H+ + NADH  (cytosol)
   Genes: ADHFE1 or ADH6 or ADH1A or ADH7 or ADH1B or ADH5 or ADH4 or ADH1C
   Evidence: PMID 9862787, 11368003, 9799565

25. MAR01248, EC 6.2.1.3
   20-COOH-LTB4 + ATP + CoA => 20-CoA-20-oxo-LTB4 + AMP + PPi  (cytosol)
   Genes: ACSL4 or ACSBG1 or ACSL3 or ACSBG2 or SLC27A2 or ACSL1 or ACSL6 or ACSL5 or MEIKIN
   Evidence: PMID 9784915 Closed in the default model.

26. MAR01280, EC 1.1.1.184
   10,11-dihydro-12-epi-LTB4 + NADP+ <=> 10,11-dihydro-12-oxo-LTB4 + H+ + NADPH  (cytosol)
   Genes: DHRS4 or CBR1 or CBR3

27. MAR01126, EC 1.14.13.30
   H+ + leukotriene B4 + NADPH + O2 => 20-OH-LTB4 + H2O + NADP+  (cytosol)
   Genes: CYP4F11 or CYP4F22 or CYP4F2 or CYP4F8 or CYP4F3 Closed in the default model.

28. MAR01137, EC 1.14.13.30
   20-OH-LTB4 + H+ + NADPH + O2 => 20-dihydroxy-LTB4 + H2O + NADP+  (cytosol)
   Genes: CYP4F11 or CYP4F22 or CYP4F2 or CYP4F8 or CYP4F3
   Evidence: PMID 9799565, 9862787, 11368003

29. MAR01139, EC 1.14.13.30
   20-dihydroxy-LTB4 + H+ + NADPH + O2 => 20-trihydroxy-LTB4 + H2O + NADP+  (cytosol)
   Genes: CYP4F11 or CYP4F22 or CYP4F2 or CYP4F8 or CYP4F3
   Evidence: PMID 9799565, 9862787, 11368003

30. MAR01081, EC 4.4.1.20
   GSH + leukotriene A4 => leukotriene C4  (cytosol)
   Genes: LTC4S
   Evidence: PMID 8052639, 7937884

31. MAR04796, EC 2.3.2.2
   H2O + leukotriene C4 => glutamate + LTD4  (cytosol)
   Genes: GGT5 or GGT1 or GGTLC2 or GGT7 or GGT2P or GGT6 or GGTLC3
   Evidence: PMID 1968061 Closed in the default model.

32. MAR01092
   H2O + leukotriene A4 => 12-epi-LTB4  (cytosol)

33. MAR01096, EC 1.13.11.31, 1.13.11.34
   H+ + leukotriene A4 + NADPH + O2 => 5,6-epoxytetraene + H2O + NADP+  (nucleus)
   Genes: ALOX5 or ALOX12
   Evidence: PMID 10224163, 9870464, 11323741 Closed in the default model.

34. MAR01098, EC 1.1.1.-
   13,14-dihydro-15-oxo-lipoxin A4 + NADP+ <=> 15-oxo-lipoxin A4 + H+ + NADPH  (cytosol)
   Genes: HSD17B14 or HSD3B7 or DHRS2 or HTATIP2 or RDH10 or MDH1B or RDH12 or CBR4 or CTBP1 or RDH13 or BDH2 or HSD11B1L or SDR9C7 or SDR16C5 or HSD11B2 or SDR42E2 or SDR42E1 or WWOX or AKR1C1 or ADH5 or AKR1B10 or HSD17B11 or AKR1C4 or HSD17B8 or AKR1B15 or RDH14
   Evidence: PMID 10837478

35. MAR01097, EC 1.1.1.141
   15-oxo-lipoxin A4 + H+ + NADH <=> lipoxin A4 + NAD+  (cytosol)
   Genes: HPGD

36. MAR01099, EC 1.1.1.141
   13,14-dihydro-15-oxo-lipoxin A4 + H+ + NADPH <=> 13,14-dihydro-lipoxin A4 + NADP+  (cytosol)
   Genes: HPGD

37. MAR01101, EC 1.1.1.184
   leukotriene B4 + NAD+ => 12-keto-LTB4 + H+ + NADH  (mitochondria)
   Genes: DHRS4 or CBR1 or CBR3
   Evidence: PMID 9862787, 11368003, 9799565

38. MAR01120, EC 2.5.1.18
   12-keto-LTB4 + GSH <=> 12-oxo-c-LTB3  (mitochondria)
   Genes: MGST1 or GSTO2 or GSTP1 or MGST2 or GSTT2 or GSTZ1 or GSTT2B or GSTM1 or GSTM5 or GSTM3 or MGST3 or PTGES or GSTO1 or HPGDS or GSTM4 or GSTA4 or GSTA3 or GSTA5 or GSTK1 or GSTM2 or GSTA1 or GSTA2
   Evidence: PMID 8244977

39. MAR01124, EC 1.1.1.184
   10,11-dihydro-12R-hydroxy-LTC4 + NADP+ <=> 12-oxo-c-LTB3 + H+ + NADPH  (mitochondria)
   Genes: DHRS4 or CBR1 or CBR3
   Evidence: PMID 8244977

40. MAR01229, EC 1.3.1.-
   12-keto-LTB4 + H+ + NADH => 10,11-dihydro-12-oxo-LTB4 + NAD+  (mitochondria)
   Genes: PTGR1 or HSD17B12 or TECRL
   Evidence: PMID 9862787, 8244977

41. MAR01232, EC 1.1.1.184
   10,11-dihydro-12-oxo-LTB4 + H+ + NADPH => 10,11-dihydro-LTB4 + NADP+  (mitochondria)
   Genes: DHRS4 or CBR1 or CBR3
   Evidence: PMID 9862787, 8244977

42. MAR01264, EC 6.2.1.3
   10,11-dihydro-LTB4-CoA + AMP + PPi <=> 10,11-dihydro-LTB4 + ATP + CoA  (mitochondria)
   Genes: ACSL4 or ACSBG1 or ACSL3 or ACSBG2 or SLC27A2 or ACSL1 or ACSL6 or ACSL5 or MEIKIN
   Evidence: PMID 9784915

43. MAR01281, EC 1.1.1.184
   10,11-dihydro-12-epi-LTB4 + NADP+ <=> 10,11-dihydro-12-oxo-LTB4 + H+ + NADPH  (mitochondria)
   Genes: DHRS4 or CBR1 or CBR3

44. MAR01102, EC 1.1.1.184
   leukotriene B4 + NADP+ => 12-keto-LTB4 + H+ + NADPH  (mitochondria)
   Genes: DHRS4 or CBR1 or CBR3
   Evidence: PMID 7929234, 1326548

45. MAR01103, EC 1.1.1.184
   leukotriene B4 + NAD+ => 12-keto-LTB4 + H+ + NADH  (endoplasmic reticulum)
   Genes: DHRS4 or CBR1 or CBR3
   Evidence: PMID 9862787, 11368003, 9799565

46. MAR01108, EC 1.14.13.30
   12-keto-LTB4 + H+ + NADPH + O2 => 12-oxo-20-hydroxy-LTB4 + H2O + NADP+  (endoplasmic reticulum)
   Genes: CYP4F11 or CYP4F22 or CYP4F2 or CYP4F8 or CYP4F3
   Evidence: PMID 9799565, 9862787, 11368003

47. MAR01110, EC 1.14.13.30
   12-oxo-20-hydroxy-LTB4 + H+ + NADPH + O2 => 12-oxo-20-dihydroxy-LTB4 + H2O + NADP+  (endoplasmic reticulum)
   Genes: CYP4F11 or CYP4F22 or CYP4F2 or CYP4F8 or CYP4F3
   Evidence: PMID 9799565, 9862787, 11368003

48. MAR01112, EC 1.14.13.30
   12-oxo-20-dihydroxy-LTB4 + H+ + NADPH + O2 => 12-oxo-20-trihydroxy-LTB4 + H2O + NADP+  (endoplasmic reticulum)
   Genes: CYP4F11 or CYP4F22 or CYP4F2 or CYP4F8 or CYP4F3
   Evidence: PMID 9799565, 9862787, 11368003

49. MAR01115
   12-oxo-20-carboxy-LTB4 + H+ + H2O <=> 12-oxo-20-trihydroxy-LTB4  (endoplasmic reticulum)
   Evidence: PMID 9799565, 9862787, 11368003

50. MAR01121, EC 2.5.1.18
   12-keto-LTB4 + GSH <=> 12-oxo-c-LTB3  (endoplasmic reticulum)
   Genes: MGST1 or GSTO2 or GSTP1 or MGST2 or GSTT2 or GSTZ1 or GSTT2B or GSTM1 or GSTM5 or GSTM3 or MGST3 or PTGES or GSTO1 or HPGDS or GSTM4 or GSTA4 or GSTA3 or GSTA5 or GSTK1 or GSTM2 or GSTA1 or GSTA2
   Evidence: PMID 8244977

51. MAR01105, EC 1.1.1.184
   leukotriene B4 + NADP+ => 12-keto-LTB4 + H+ + NADPH  (peroxisome)
   Genes: DHRS4 or CBR1 or CBR3
   Evidence: PMID 7929234, 1326548

52. MAR01122, EC 2.5.1.18
   12-keto-LTB4 + GSH <=> 12-oxo-c-LTB3  (peroxisome)
   Genes: MGST1 or GSTO2 or GSTP1 or MGST2 or GSTT2 or GSTZ1 or GSTT2B or GSTM1 or GSTM5 or GSTM3 or MGST3 or PTGES or GSTO1 or HPGDS or GSTM4 or GSTA4 or GSTA3 or GSTA5 or GSTK1 or GSTM2 or GSTA1 or GSTA2
   Evidence: PMID 8244977

53. MAR01125, EC 1.1.1.184
   10,11-dihydro-12R-hydroxy-LTC4 + NADP+ <=> 12-oxo-c-LTB3 + H+ + NADPH  (peroxisome)
   Genes: DHRS4 or CBR1 or CBR3
   Evidence: PMID 8244977

54. MAR01230, EC 1.3.1.-
   12-keto-LTB4 + H+ + NADH => 10,11-dihydro-12-oxo-LTB4 + NAD+  (peroxisome)
   Genes: PTGR1 or HSD17B12 or TECRL
   Evidence: PMID 9862787, 8244977

55. MAR01233, EC 1.1.1.184
   10,11-dihydro-12-oxo-LTB4 + H+ + NADPH => 10,11-dihydro-LTB4 + NADP+  (peroxisome)
   Genes: DHRS4 or CBR1 or CBR3
   Evidence: PMID 9862787, 8244977

56. MAR01266, EC 6.2.1.3
   10,11-dihydro-LTB4-CoA + AMP + PPi <=> 10,11-dihydro-LTB4 + ATP + CoA  (peroxisome)
   Genes: ACSL4 or ACSBG1 or ACSL3 or ACSBG2 or SLC27A2 or ACSL1 or ACSL6 or ACSL5 or MEIKIN
   Evidence: PMID 9784915

57. MAR01282, EC 1.1.1.184
   10,11-dihydro-12-epi-LTB4 + NADP+ <=> 10,11-dihydro-12-oxo-LTB4 + H+ + NADPH  (peroxisome)
   Genes: DHRS4 or CBR1 or CBR3

58. MAR01106, EC 1.1.1.184
   leukotriene B4 + NAD+ => 12-keto-LTB4 + H+ + NADH  (peroxisome)
   Genes: DHRS4 or CBR1 or CBR3
   Evidence: PMID 9862787, 11368003, 9799565

59. MAR01116, EC 1.1.1.184
   12-oxo-10,11-dihydro-20-COOH-LTB4 + NADP+ <=> 12-oxo-20-carboxy-LTB4 + H+ + NADPH  (cytosol)
   Genes: DHRS4 or CBR1 or CBR3
   Evidence: PMID 8244977, 9862787

60. MAR01117, EC 1.1.1.184
   12-oxo-10,11-dihydro-20-COOH-LTB4 + NADP+ <=> 12-oxo-20-carboxy-LTB4 + H+ + NADPH  (endoplasmic reticulum)
   Genes: DHRS4 or CBR1 or CBR3
   Evidence: PMID 8244977, 9862787

61. MAR01127, EC 1.14.13.30
   H+ + leukotriene B4 + NADPH + O2 => 20-OH-LTB4 + H2O + NADP+  (mitochondria)
   Genes: CYP4F11 or CYP4F22 or CYP4F2 or CYP4F8 or CYP4F3 Closed in the default model.

62. MAR01130, EC 1.1.1.1
   20-OH-LTB4 + NAD+ => 20-oxo-LTB4 + H+ + NADH  (mitochondria)
   Genes: ADHFE1 or ADH6 or ADH1A or ADH7 or ADH1B or ADH5 or ADH4 or ADH1C
   Evidence: PMID 9862787, 11368003, 9799565 Closed in the default model.

63. MAR01128, EC 1.14.13.30
   H+ + leukotriene B4 + NADPH + O2 => 20-OH-LTB4 + H2O + NADP+  (endoplasmic reticulum)
   Genes: CYP4F11 or CYP4F22 or CYP4F2 or CYP4F8 or CYP4F3 Closed in the default model.

64. MAR01131, EC 1.1.1.1
   20-OH-LTB4 + NAD+ => 20-oxo-LTB4 + H+ + NADH  (endoplasmic reticulum)
   Genes: ADHFE1 or ADH6 or ADH1A or ADH7 or ADH1B or ADH5 or ADH4 or ADH1C
   Evidence: PMID 9862787, 11368003, 9799565 Closed in the default model.

65. MAR01138, EC 1.14.13.30
   20-OH-LTB4 + H+ + NADPH + O2 => 20-dihydroxy-LTB4 + H2O + NADP+  (endoplasmic reticulum)
   Genes: CYP4F11 or CYP4F22 or CYP4F2 or CYP4F8 or CYP4F3
   Evidence: PMID 9799565, 9862787, 11368003 Closed in the default model.

66. MAR01136
   20-dihydroxy-LTB4 => 20-oxo-LTB4 + H2O  (endoplasmic reticulum)
   Evidence: PMID 9799565, 9862787, 11368003 Closed in the default model.

67. MAR01140, EC 1.14.13.30
   20-dihydroxy-LTB4 + H+ + NADPH + O2 => 20-trihydroxy-LTB4 + H2O + NADP+  (endoplasmic reticulum)
   Genes: CYP4F11 or CYP4F22 or CYP4F2 or CYP4F8 or CYP4F3
   Evidence: PMID 9799565, 9862787, 11368003 Closed in the default model.

68. MAR01134, EC 1.2.1.3
   20-COOH-LTB4 + 2 H+ + NADH => 20-oxo-LTB4 + H2O + NAD+  (endoplasmic reticulum)
   Genes: ALDH3A2 or ALDH2 or ALDH1B1 or ALDH9A1 or ALDH7A1
   Evidence: PMID 9799565, 9862787, 11368003 Closed in the default model.

69. MAR01142
   20-COOH-LTB4 + H+ + H2O => 20-trihydroxy-LTB4  (endoplasmic reticulum)
   Evidence: PMID 9799565, 9862787, 11368003 Closed in the default model.

70. MAR01146, EC 1.1.1.184
   5-oxo-6-trans-LTB4 + H+ + NADPH <=> 6-trans-LTB4 + NADP+  (cytosol)
   Genes: DHRS4 or CBR1 or CBR3
   Evidence: PMID 9694844

71. MAR01147, EC 1.1.1.184
   5-oxo-6-trans-LTB4 + H+ + NADPH <=> 6-trans-LTB4 + NADP+  (mitochondria)
   Genes: DHRS4 or CBR1 or CBR3
   Evidence: PMID 9694844

72. MAR01148, EC 1.1.1.184
   5-oxo-6-trans-LTB4 + H+ + NADPH <=> 6-trans-LTB4 + NADP+  (peroxisome)
   Genes: DHRS4 or CBR1 or CBR3
   Evidence: PMID 9694844

73. MAR01149
   5-oxo-6-trans-LTB4 + H+ + NADPH <=> 6,7-dihydro-5-oxo-LTB4 + NADP+  (cytosol)
   Genes: CYP3A43 or CYP2D6 or CYP3A5 or CYP2C18 or CYP2E1 or CYP2J2 or CYP19A1 or CYP1B1 or CYP2C9 or CYP2C8 or CYP1A1 or CYP1A2 or CYP4B1 or CYP2U1 or CYP3A4 or CYP3A7 or CYP2S1 or CYP4F11 or CYP4Z1 or CYP4F12 or CYP4X1 or CYP4F8 or CYP2B6 or CYP2F1 or CYP2A13 or CYP2A7 or CYP2A6 or CYP3A7-CYP3A51P

74. MAR01153, EC 1.14.14.1
   6,7-dihydro-5-oxo-LTB4 + H+ + NADPH <=> 6,7-dihydro-LTB4 + NADP+  (cytosol)
   Genes: CYP3A43 or CYP2D6 or CYP3A5 or CYP2C18 or CYP2E1 or CYP2J2 or CYP19A1 or CYP1B1 or CYP2C9 or CYP2C8 or CYP1A1 or CYP1A2 or CYP4B1 or CYP2U1 or CYP3A4 or CYP3A7 or CYP2C19 or CYP2S1 or CYP4F11 or CYP4Z1 or CYP4F12 or CYP4X1 or CYP4F8 or CYP2B6 or CYP2F1 or CYP2A13 or CYP2A7 or CYP2A6 or CYP3A7-CYP3A51P
   Evidence: PMID 9694844

75. MAR01157, EC 6.2.1.3
   5-oxo-12(R)-hydroxy-eicosa-(8E,10E,14Z)-trienoyl-CoA + AMP + PPi <=> 6,7-dihydro-5-oxo-LTB4 + ATP + CoA  (cytosol)
   Genes: ACSL4 or ACSBG1 or ACSL3 or ACSBG2 or SLC27A2 or ACSL1 or ACSL6 or ACSL5 or MEIKIN
   Evidence: PMID 9784915

76. MAR01150
   5-oxo-6-trans-LTB4 + H+ + NADPH <=> 6,7-dihydro-5-oxo-LTB4 + NADP+  (mitochondria)
   Genes: CYP3A43 or CYP2D6 or CYP3A5 or CYP2C18 or CYP2E1 or CYP2J2 or CYP19A1 or CYP1B1 or CYP2C9 or CYP2C8 or CYP1A1 or CYP1A2 or CYP4B1 or CYP2U1 or CYP3A4 or CYP3A7 or CYP2S1 or CYP4F11 or CYP4Z1 or CYP4F12 or CYP4X1 or CYP4F8 or CYP2B6 or CYP2F1 or CYP2A13 or CYP2A7 or CYP2A6 or CYP3A7-CYP3A51P

77. MAR01154, EC 1.14.14.1
   6,7-dihydro-5-oxo-LTB4 + H+ + NADPH <=> 6,7-dihydro-LTB4 + NADP+  (mitochondria)
   Genes: CYP3A43 or CYP2D6 or CYP3A5 or CYP2C18 or CYP2E1 or CYP2J2 or CYP19A1 or CYP1B1 or CYP2C9 or CYP2C8 or CYP1A1 or CYP1A2 or CYP4B1 or CYP2U1 or CYP3A4 or CYP3A7 or CYP2C19 or CYP2S1 or CYP4F11 or CYP4Z1 or CYP4F12 or CYP4X1 or CYP4F8 or CYP2B6 or CYP2F1 or CYP2A13 or CYP2A7 or CYP2A6 or CYP3A7-CYP3A51P
   Evidence: PMID 9694844

78. MAR01151
   5-oxo-6-trans-LTB4 + H+ + NADPH <=> 6,7-dihydro-5-oxo-LTB4 + NADP+  (endoplasmic reticulum)
   Genes: CYP3A43 or CYP2D6 or CYP3A5 or CYP2C18 or CYP2E1 or CYP2J2 or CYP19A1 or CYP1B1 or CYP2C9 or CYP2C8 or CYP1A1 or CYP1A2 or CYP4B1 or CYP2U1 or CYP3A4 or CYP3A7 or CYP2S1 or CYP4F11 or CYP4Z1 or CYP4F12 or CYP4X1 or CYP4F8 or CYP2B6 or CYP2F1 or CYP2A13 or CYP2A7 or CYP2A6 or CYP3A7-CYP3A51P

79. MAR01155, EC 1.14.14.1
   6,7-dihydro-5-oxo-LTB4 + H+ + NADPH <=> 6,7-dihydro-LTB4 + NADP+  (endoplasmic reticulum)
   Genes: CYP3A43 or CYP2D6 or CYP3A5 or CYP2C18 or CYP2E1 or CYP2J2 or CYP19A1 or CYP1B1 or CYP2C9 or CYP2C8 or CYP1A1 or CYP1A2 or CYP4B1 or CYP2U1 or CYP3A4 or CYP3A7 or CYP2C19 or CYP2S1 or CYP4F11 or CYP4Z1 or CYP4F12 or CYP4X1 or CYP4F8 or CYP2B6 or CYP2F1 or CYP2A13 or CYP2A7 or CYP2A6 or CYP3A7-CYP3A51P
   Evidence: PMID 9694844

80. MAR01152
   5-oxo-6-trans-LTB4 + H+ + NADPH <=> 6,7-dihydro-5-oxo-LTB4 + NADP+  (peroxisome)
   Genes: CYP3A43 or CYP2D6 or CYP3A5 or CYP2C18 or CYP2E1 or CYP2J2 or CYP19A1 or CYP1B1 or CYP2C9 or CYP2C8 or CYP1A1 or CYP1A2 or CYP4B1 or CYP2U1 or CYP3A4 or CYP3A7 or CYP2S1 or CYP4F11 or CYP4Z1 or CYP4F12 or CYP4X1 or CYP4F8 or CYP2B6 or CYP2F1 or CYP2A13 or CYP2A7 or CYP2A6 or CYP3A7-CYP3A51P

81. MAR01156, EC 1.14.14.1
   6,7-dihydro-5-oxo-LTB4 + H+ + NADPH <=> 6,7-dihydro-LTB4 + NADP+  (peroxisome)
   Genes: CYP3A43 or CYP2D6 or CYP3A5 or CYP2C18 or CYP2E1 or CYP2J2 or CYP19A1 or CYP1B1 or CYP2C9 or CYP2C8 or CYP1A1 or CYP1A2 or CYP4B1 or CYP2U1 or CYP3A4 or CYP3A7 or CYP2C19 or CYP2S1 or CYP4F11 or CYP4Z1 or CYP4F12 or CYP4X1 or CYP4F8 or CYP2B6 or CYP2F1 or CYP2A13 or CYP2A7 or CYP2A6 or CYP3A7-CYP3A51P
   Evidence: PMID 9694844

82. MAR01158, EC 6.2.1.3
   5-oxo-12(R)-hydroxy-eicosa-(8E,10E,14Z)-trienoyl-CoA + AMP + PPi => 6,7-dihydro-5-oxo-LTB4 + ATP + CoA  (mitochondria)
   Genes: ACSL4 or ACSBG1 or ACSL3 or ACSBG2 or SLC27A2 or ACSL1 or ACSL6 or ACSL5 or MEIKIN
   Evidence: PMID 9784915 Closed in the default model.

83. MAR01159, EC 6.2.1.3
   5-oxo-12(R)-hydroxy-eicosa-(8E,10E,14Z)-trienoyl-CoA + AMP + PPi => 6,7-dihydro-5-oxo-LTB4 + ATP + CoA  (endoplasmic reticulum)
   Genes: ACSL4 or ACSBG1 or ACSL3 or ACSBG2 or SLC27A2 or ACSL1 or ACSL6 or ACSL5 or MEIKIN
   Evidence: PMID 9784915 Closed in the default model.